A KEGG organism pathway
Organism: Limosilactobacillus fermentum IFO 3956 (Prokaryotes > Bacteria > Bacilli > Limosilactobacillus)
Projected from a reference pathway through KEGG orthologs, so not all of it need apply to this organism.

Genes
- LAF_1495: preprotein translocase SecY subunit [K03076]
- LAF_0266: preprotein translocase SecE subunit [K03073]
- LAF_0369: preprotein translocase SecG subunit [K03075]
- LAF_0518: conserved hypothetical protein [K03210]
- LAF_1841: conserved hypothetical protein [K03217]
- LAF_1294: conserved hypothetical protein [K03217]
- LAF_0333: preprotein translocase SecA subunit [K03070; EC 7.4.2.8]
- LAF_1234: signal recognition particle protein [K03106; EC 3.6.5.4]
- LAF_1236: signal recognition particle receptor [K03110]
- LAF_1833: signal peptidase I [K03100; EC 3.4.21.89]
- LAF_1164: signal peptidase [K03101; EC 3.4.23.36]

The pathway described above: Protein export - Limosilactobacillus fermentum IFO 3956
KEGG pathway lfe03060
Class: Genetic Information Processing > Folding, sorting and degradation
